Protein export - Acinetobacter sp. Ac-14
KEGG pathway acic03060
Organism: Acinetobacter sp. Ac-14 (Prokaryotes > Bacteria > other Gammaproteobacteria > Acinetobacter)
The steps and any description are KEGG's general ones. This genome's genes are matched to them by orthology.
Only part of this genome's gene assignments is listed here.
Class: Genetic Information Processing > Folding, sorting and degradation

Genes:
  ffs (IOD65_08710): signal recognition particle 4.5S RNA [K01983]
  secA (IOD65_03995): preprotein translocase subunit SecA [K03070; EC 7.4.2.8]
  secB (IOD65_17100): preprotein translocase subunit SecB [K03071]
  secE (IOD65_18265): preprotein translocase subunit SecE [K03073]
  secF (IOD65_03720): preprotein translocase subunit SecF [K03074]
  secG (IOD65_17995): preprotein translocase subunit SecG [K03075]
  secY (IOD65_03180): preprotein translocase subunit SecY [K03076]
  lepB (IOD65_05985): signal peptidase I [K03100; EC 3.4.21.89]
  lspA (IOD65_00750): signal peptidase II [K03101; EC 3.4.23.36]
  ffh (IOD65_15715): signal recognition particle subunit SRP54 [K03106; EC 3.6.5.4]
  ftsY (IOD65_08905): fused signal recognition particle receptor [K03110]
  tatB (IOD65_17310): sec-independent protein translocase protein TatB [K03117]
  tatC (IOD65_17315): sec-independent protein translocase protein TatC [K03118]
  yajC (IOD65_03730): preprotein translocase subunit YajC [K03210]
  yidC (IOD65_00950): YidC/Oxa1 family membrane protein insertase [K03217]
